Cardiolipin Biosynthesis CL(18:2(9Z,12Z)/20:2(11Z,14Z)/16:1(9Z)/20:4(5Z,8Z,11Z,14Z)) (SMP0295929, PW301572)

Organism: Mus musculus
Category: Metabolite Pathway / Metabolic
Propagated by homology from PW219649

Description
Cardiolipin (CL) is an important component of the inner mitochondrial membrane where it constitutes about 20% of the total lipid composition. It is essential for the optimal function of numerous enzymes that are involved in mitochondrial energy metabolism (Wikipedia). Cardiolipin biosynthesis occurs mainly in the mitochondria, but there also exists an alternative synthesis route for CDP-diacylglycerol that takes place in the endoplasmic reticulum. This second route may supplement this pathway. All membrane-localized enzymes are coloured dark green in the image. First, dihydroxyacetone phosphate (or glycerone phosphate) from glycolysis is used by the cytosolic enzyme glycerol-3-phosphate dehydrogenase [NAD(+)] to synthesize sn-glycerol 3-phosphate. Second, the mitochondrial outer membrane enzyme glycerol-3-phosphate acyltransferase esterifies an acyl-group to the sn-1 position of sn-glycerol 3-phosphate to form 1-acyl-sn-glycerol 3-phosphate (lysophosphatidic acid or LPA). Third, the enzyme 1-acyl-sn-glycerol-3-phosphate acyltransferase converts LPA into phosphatidic acid (PA or 1,2-diacyl-sn-glycerol 3-phosphate) by esterifying an acyl-group to the sn-2 position of the glycerol backbone. PA is then transferred to the inner mitochondrial membrane to continue cardiolipin synthesis. Fourth, magnesium-dependent phosphatidate cytidylyltransferase catalyzes the conversion of PA into CDP-diacylglycerol. Fifth, CDP-diacylglycerol--glycerol-3-phosphate 3-phosphatidyltransferase synthesizes phosphatidylglycerophosphate (PGP). Sixth, phosphatidylglycerophosphatase and protein-tyrosine phosphatase dephosphorylates PGP to form phosphatidylglycerol (PG). Last, cardiolipin synthase catalyzes the synthesis of cardiolipin by transferring a phosphatidyl group from a second CDP-diacylglycerol to PG. It requires a divalent metal cation cofactor.

Proteins
Glycerol-3-phosphate dehydrogenase [NAD(+)], cytoplasmic (Gpd1, P13707); Glycerol-3-phosphate dehydrogenase [NAD(+)], cytoplasmic (Gpd1, Q5DTS5); 1-Acyl-sn-glycerol-3-phosphate acyltransferase epsilon (Agpat5, Q9D1E8); 1-acyl-sn-glycerol-3-phosphate acyltransferase epsilon (Agpat5, Q8CGN6); Phosphatidate cytidylyltransferase 2 (Cds2, Q99L43); Phosphatidate cytidylyltransferase 2 (Cds2, Q6NSU1); CDP-diacylglycerol--glycerol-3-phosphate 3-phosphatidyltransferase, mitochondrial (Pgs1, Q8BHF7); CDP-diacylglycerol--glycerol-3-phosphate 3-phosphatidyltransferase, mitochondrial (Pgs1, Q8R4R7); Phosphatidylglycerophosphatase and protein-tyrosine phosphatase 1 (Ptpmt1, Q66GT5); Phosphatidylglycerophosphatase and protein-tyrosine phosphatase 1 (Ptpmt1, Q9D622); Glycerol-3-phosphate acyltransferase; Cardiolipin synthase

Genes in the diagram
Gpam, Crls1

Metabolites
CDP-DG(16:1(9Z)/20:4(5Z,8Z,11Z,14Z)); Coenzyme A; Cytidine monophosphate; Cytidine triphosphate; Dihydroxyacetone phosphate; Eicosadienoyl-CoA; Glycerol 3-phosphate; Hydrogen Ion; Linoleoyl-CoA; LysoPA(18:2(9Z,12Z)/0:0); NAD; NADH; PA(18:2(9Z,12Z)/20:2(11Z,14Z)); PG(16:0/16:0); Phosphate; Pyrophosphate; Water

Reactions among these elements
1. Dihydroxyacetone phosphate + NADH => Glycerol 3-phosphate + NAD; enzyme: Glycerol-3-phosphate dehydrogenase [NAD(+)], cytoplasmic (Gpd1)
2. Linoleoyl-CoA + Glycerol 3-phosphate => Coenzyme A + LysoPA(18:2(9Z,12Z)/0:0); enzyme: Glycerol-3-phosphate acyltransferase (Gpam), glycerol-3-phosphate acyltransferase
3. LysoPA(18:2(9Z,12Z)/0:0) + Eicosadienoyl-CoA => Coenzyme A + PA(18:2(9Z,12Z)/20:2(11Z,14Z)); enzyme: 1-Acyl-sn-glycerol-3-phosphate acyltransferase epsilon

References
PMID 3027100, PMID 3755721, PMID 3015943, PMID 1721057, PMID 16682971, PMID 16141072